Pathway: Fructose and mannose metabolism - Bacillus cereus FT9
KEGG pathway bcef00051
Organism: Bacillus cereus FT9 (Prokaryotes > Bacteria > Bacilli > Bacillus)
Derived from the reference map by orthology, which does not show that the pathway is active here.
Class: Metabolism > Carbohydrate metabolism

GDP-Man biosynthesis, Man => GDP-Man (module M01015, partly present):
Step 1: D-Mannose => D-Mannose 6-phosphate. Reaction R01326. No gene is listed for this step.
Step 2: D-Mannose 6-phosphate <=> D-Mannose 1-phosphate (R01818, EC 5.4.2.8). Catalysed by mannose-1-phosphate guanylyltransferase / phosphomannomutase: BcrFT9_03352.
Step 3: D-Mannose 1-phosphate => GDP-mannose. GTP + D-Mannose 1-phosphate <=> Diphosphate + GDP-mannose (R00885, EC 2.7.7.13). Catalysed by mannose-1-phosphate guanylyltransferase / phosphomannomutase: BcrFT9_03352.

Further reactions:
- D-Fructose 6-phosphate => D-Fructose 1,6-bisphosphate. ATP + D-Fructose 6-phosphate <=> ADP + D-Fructose 1,6-bisphosphate (R00756, EC 2.7.1.11). Catalysed by 6-phosphofructokinase 1: BcrFT9_03645.
- D-Fructose 1,6-bisphosphate => D-Fructose 6-phosphate. D-Fructose 1,6-bisphosphate + H2O <=> D-Fructose 6-phosphate + Orthophosphate (R00762, EC 3.1.3.11). Catalysed by fructose-1,6-bisphosphatase II: BcrFT9_04282, BcrFT9_03958.
- D-Fructose 1,6-bisphosphate <=> D-Glyceraldehyde 3-phosphate. D-Fructose 1,6-bisphosphate <=> Glycerone phosphate + D-Glyceraldehyde 3-phosphate (R01068, EC 4.1.2.13). Catalysed by fructose-bisphosphate aldolase, class II: BcrFT9_04284.
- D-Glyceraldehyde 3-phosphate <=> Glycerone phosphate (R01015, EC 5.3.1.1). Catalysed by triosephosphate isomerase (TIM): BcrFT9_04113.
- D-Fructose 1-phosphate <=> Glycerone phosphate + D-Glyceraldehyde (R02568, EC 4.1.2.13). Catalysed by fructose-bisphosphate aldolase, class II: BcrFT9_04284.
- D-Fructose => D-Fructose 1-phosphate. Protein N(pi)-phospho-L-histidine + D-Fructose <=> Protein histidine + D-Fructose 1-phosphate (R03232, EC 2.7.1.202). Catalysed by fructose PTS system EIIBC or EIIC component: BcrFT9_02856.
- alpha-D-Glucose <=> D-Fructose (R00878, EC 5.3.1.5). Catalysed by xylose isomerase: BcrFT9_01733.
- L-Fuculose 1-phosphate => (S)-Lactaldehyde + Glycerone phosphate. L-Fuculose 1-phosphate <=> Glycerone phosphate + (S)-Lactaldehyde (R02262, EC 4.1.2.17). Catalysed by L-fuculose-phosphate aldolase: BcrFT9_00380.
- D-Allose 6-phosphate <=> D-Allulose 6-phosphate (R09030, EC 5.3.1.6). Catalysed by ribose 5-phosphate isomerase B: BcrFT9_04268.
